Steroid biosynthesis in Lactiplantibacillus plantarum
Subsystem of Lactobacillus plantarum strain 43-3 (Tjmoutinho/Lactobacillus), a genome-scale metabolic model of Lactiplantibacillus plantarum. It holds 4 reactions and 1 gene.
The model file names no subsystems; reactions are grouped by the subsystem or pathway that their identifiers have in BiGG, VMH, KEGG or MetaCyc, so a group may be only a fragment of its pathway.

- S-Adenosyl-L-methionine + Cycloartenol ⇌ S-Adenosyl-homocysteine + H+ + 24-Methylenecycloartanol in the cytosol. rxn07312 (EC 2.1.1.41), encoded by 1590_._191_._peg_._1540.
- S-Adenosyl-L-methionine + Zymosterol ⇌ S-Adenosyl-homocysteine + H+ + Fecosterol in the cytosol. S-Adenosyl-L-methionine:zymosterol C-methyltransferase (EC 2.1.1.41), encoded by 1590_._191_._peg_._1540.
- Lanosterol → Squalene 2,3-oxide in the cytosol. (S)-2,3-Epoxysqualene mutase (cyclizing, lanosterol-forming) (EC 5.4.99.7), no gene assigned.
- H2O + NADP + Squalene 2,3-oxide → NADPH + O2 + H+ + Supraene in the cytosol. squalene,NADPH:oxygen oxidoreductase (2,3-epoxidizing) (EC 1.14.13.132, 1.14.99.7), no gene assigned.